Metabolic pathways - Sphingomonas psychrotolerans (part 6 of 8)
KEGG pathway sphc01100
Organism: Sphingomonas psychrotolerans (Prokaryotes > Bacteria > Alphaproteobacteria > Sphingomonas)
Derived from the reference map by orthology, which does not show that the pathway is active here.

[Further reactions]
  Poly-beta-hydroxybutyrate <=> (R)-3-((R)-3-Hydroxybutanoyloxy)butanoate. Poly-beta-hydroxybutyrate + H2O <=> Poly[(R)-3-hydroxybutanoate]x + (R)-3-((R)-3-Hydroxybutanoyloxy)butanoate (R05118, EC 3.1.1.75). Catalysed by poly(3-hydroxybutyrate) depolymerase: CVN68_09495.
  Episterol <=> 5,7,24(28)-Ergostatrienol. Episterol + 2 Ferrocytochrome b5 + Oxygen + 2 H+ <=> 5,7,24(28)-Ergostatrienol + 2 Ferricytochrome b5 + 2 H2O (R07505). Catalysed by Delta7-sterol 5-desaturase: CVN68_16225.
  Propanoyl-CoA <=> 2-Methylacetoacetyl-CoA. Propanoyl-CoA + Acetyl-CoA <=> CoA + 2-Methylacetoacetyl-CoA (R00927, EC 2.3.1.16). Catalysed by acetyl-CoA acyltransferase: CVN68_09470, CVN68_15285, CVN68_11210.
  Propanoyl-CoA <=> Enzyme N6-(S-propyldihydrolipoyl)lysine. Propanoyl-CoA + Enzyme N6-(dihydrolipoyl)lysine <=> CoA + Enzyme N6-(S-propyldihydrolipoyl)lysine (R10998, EC 2.3.1.168). Catalysed by 2-oxoisovalerate dehydrogenase E2 component (dihydrolipoyl transacylase): CVN68_15330.
  2,5-Dichloro-4-oxohex-2-enedioate <=> 2,5-Dichloro-carboxymethylenebut-2-en-4-olide. 2,5-Dichloro-carboxymethylenebut-2-en-4-olide + H2O <=> 2,5-Dichloro-4-oxohex-2-enedioate (R06835, EC 3.1.1.45). Catalysed by carboxymethylenebutenolidase: CVN68_12300, CVN68_15025, CVN68_22380.
  L-Glutamate <=> L-Glutamine. L-Glutamine + H2O <=> L-Glutamate + Ammonia (R00256, EC 3.5.1.2, 6.3.5.5). Catalysed by carbamoyl-phosphate synthase large subunit: CVN68_05260; carbamoyl-phosphate synthase small subunit: CVN68_05270; phosphoribosylformylglycinamidine synthase subunit PurQ / glutaminase: CVN68_06955.
  L-Glutamate <=> D-Glutamate (R00260, EC 5.1.1.3). Catalysed by glutamate racemase: CVN68_15560.
  2-Oxoglutarate <=> L-Glutamate. 2 L-Glutamate + NADP+ <=> L-Glutamine + 2-Oxoglutarate + NADPH + H+ (R00114, EC 1.4.1.13). Catalysed by glutamate synthase (NADPH) large chain: CVN68_14350; glutamate synthase (NADPH) small chain: CVN68_14335.
  L-Glutamate <=> (S)-1-Pyrroline-5-carboxylate. (S)-1-Pyrroline-5-carboxylate + NAD+ + 2 H2O <=> L-Glutamate + NADH + H+ (R00707, EC 1.2.1.88). Catalysed by RHH-type transcriptional regulator, proline utilization regulon repressor / proline dehydrogenase / delta 1-pyrroline-5-carboxylate dehydrogenase: putA.
  2-Oxoglutarate <=> L-Glutamate. L-Glutamate + NAD+ + H2O <=> 2-Oxoglutarate + Ammonia + NADH + H+ (R00243, EC 1.4.1.2). Catalysed by glutamate dehydrogenase: CVN68_11495.
  (4R)-4-Hydroxy-2-oxoglutarate <=> L-erythro-4-Hydroxyglutamate. L-erythro-4-Hydroxyglutamate + 2-Oxoglutarate <=> (4R)-4-Hydroxy-2-oxoglutarate + L-Glutamate (R05052, EC 2.6.1.1). Catalysed by aspartate aminotransferase: CVN68_14790.
  L-erythro-4-Hydroxyglutamate <=> L-1-Pyrroline-3-hydroxy-5-carboxylate. L-1-Pyrroline-3-hydroxy-5-carboxylate + NAD+ + 2 H2O <=> L-erythro-4-Hydroxyglutamate + NADH + H+ (R04444, EC 1.2.1.88). Catalysed by RHH-type transcriptional regulator, proline utilization regulon repressor / proline dehydrogenase / delta 1-pyrroline-5-carboxylate dehydrogenase: putA.
  L-erythro-4-Hydroxyglutamate <=> L-1-Pyrroline-3-hydroxy-5-carboxylate. L-1-Pyrroline-3-hydroxy-5-carboxylate + NADP+ + 2 H2O <=> L-erythro-4-Hydroxyglutamate + NADPH + H+ (R04445, EC 1.2.1.88). Catalysed by RHH-type transcriptional regulator, proline utilization regulon repressor / proline dehydrogenase / delta 1-pyrroline-5-carboxylate dehydrogenase: putA.
  L-erythro-4-Hydroxyglutamate <=> L-4-Hydroxyglutamate semialdehyde. L-erythro-4-Hydroxyglutamate + NADH + H+ <=> L-4-Hydroxyglutamate semialdehyde + NAD+ + H2O (R05051, EC 1.2.1.88). Catalysed by RHH-type transcriptional regulator, proline utilization regulon repressor / proline dehydrogenase / delta 1-pyrroline-5-carboxylate dehydrogenase: putA.
  Hydroxypyruvate <=> 2-Hydroxy-3-oxopropanoate (R01394, EC 5.3.1.22). Catalysed by hydroxypyruvate isomerase: CVN68_02520.
  Glycine <=> L-Threonine. L-Threonine <=> Glycine + Acetaldehyde (R00751, EC 4.1.2.48). Catalysed by threonine aldolase: CVN68_15855, CVN68_20090.
  D-Threonine <=> Glycine. D-Threonine <=> Glycine + Acetaldehyde (R08195, EC 4.1.2.42). Catalysed by D-threonine aldolase: CVN68_15690.
  Pyruvate <=> (S)-Lactate. (S)-Lactate + 2 Ferricytochrome c <=> Pyruvate + 2 Ferrocytochrome c + 2 H+ (R00196, EC 1.1.2.3). Catalysed by L-lactate dehydrogenase (cytochrome): lldD (CVN68_01410).
  Acetate <=> Acetyl-CoA. ATP + Acetate + CoA <=> ADP + Acetyl-CoA + Orthophosphate (R00229, EC 6.2.1.13). Catalysed by acetate---CoA ligase (ADP-forming): CVN68_17205, CVN68_17335.
  Acetate <=> Acetyl adenylate. ATP + Acetate <=> Diphosphate + Acetyl adenylate (R00316, EC 6.2.1.1). Catalysed by acetyl-CoA synthetase: acs.
  Acetyl adenylate <=> Acetyl-CoA. Acetyl adenylate + CoA <=> AMP + Acetyl-CoA (R00236, EC 6.2.1.1). Catalysed by acetyl-CoA synthetase: acs.
  Acetaldehyde <=> Acetate. Acetaldehyde + NAD+ + H2O <=> Acetate + NADH + H+ (R00710, EC 1.2.1.3). Catalysed by aldehyde dehydrogenase (NAD+): CVN68_10120, CVN68_17340.
  alpha-D-Ribose 1,2-cyclic phosphate 5-phosphate <=> D-Ribose 1,5-bisphosphate. alpha-D-Ribose 1,2-cyclic phosphate 5-phosphate + H2O <=> D-Ribose 1,5-bisphosphate (R10205, EC 3.1.4.55). Catalysed by phosphoribosyl 1,2-cyclic phosphate phosphodiesterase: CVN68_04875.
  Acetyl phosphate <=> Acetate. Acetyl phosphate + H2O <=> Acetate + Orthophosphate (R00317, EC 3.6.1.7). Catalysed by acylphosphatase: CVN68_03835.
  Pyruvate <=> (R)-Lactate. (R)-Lactate + NAD+ <=> Pyruvate + NADH + H+ (R00704, EC 1.1.1.28). Catalysed by D-lactate dehydrogenase (quinone): CVN68_12590.
  Pyruvate <=> L-Cysteine. L-Cysteine + H2O <=> Hydrogen sulfide + Pyruvate + Ammonia (R00782, EC 4.4.1.13). Catalysed by cysteine-S-conjugate beta-lyase: metC.
  L-Cystine <=> Thiocysteine. L-Cystine + H2O <=> Pyruvate + Ammonia + Thiocysteine (R02408, EC 4.4.1.13). Catalysed by cysteine-S-conjugate beta-lyase: metC.
  L-Cysteate <=> 3-Sulfopyruvate. L-Cysteate + 2-Oxoglutarate <=> 3-Sulfopyruvate + L-Glutamate (R02433, EC 2.6.1.1). Catalysed by aspartate aminotransferase: CVN68_14790.
  D-Alanine <=> D-Alanyl-D-alanine. ATP + 2 D-Alanine <=> ADP + Orthophosphate + D-Alanyl-D-alanine (R01150, EC 6.3.2.4). Catalysed by D-alanine-D-alanine ligase: CVN68_07970.
  Pyruvate <=> Mercaptopyruvate. Mercaptopyruvate + Thioredoxin <=> Hydrogen sulfide + Pyruvate + Thioredoxin disulfide (R03105, EC 2.8.1.2). Catalysed by thiosulfate/3-mercaptopyruvate sulfurtransferase: sseA (CVN68_19415).
  L-Cysteine <=> D-Cysteine (R00903, EC 5.1.1.10). Catalysed by amino-acid racemase: CVN68_06335.
  3-Sulfinylpyruvate <=> 3-Sulfino-L-alanine. 3-Sulfino-L-alanine + 2-Oxoglutarate <=> 3-Sulfinylpyruvate + L-Glutamate (R02619, EC 2.6.1.1). Catalysed by aspartate aminotransferase: CVN68_14790.
  L-Cysteine + [Enzyme]-cysteine <=> [Enzyme]-S-sulfanylcysteine. [Enzyme]-cysteine + L-Cysteine <=> [Enzyme]-S-sulfanylcysteine + L-Alanine (R07460, EC 2.8.1.7). Catalysed by cysteine desulfurase: CVN68_07270, CVN68_07275.
  Pyruvate <=> (R)-Lactate. (R)-Lactate + Quinone <=> Pyruvate + Hydroquinone (R11591, EC 1.1.5.12). Catalysed by D-lactate dehydrogenase (quinone): CVN68_12590.
  Mercaptopyruvate <=> L-Cysteine. L-Cysteine + 2-Oxoglutarate <=> Mercaptopyruvate + Glutamate (R00896, EC 2.6.1.1). Catalysed by aspartate aminotransferase: CVN68_14790.
  Phosphoenolpyruvate <=> Pyruvate. Nucleoside triphosphate + Pyruvate <=> NDP + Phosphoenolpyruvate (R02320, EC 2.7.1.40). Catalysed by pyruvate kinase: pyk.
  Oxaloacetate <=> L-Aspartate. L-Aspartate + H2O + Oxygen <=> Oxaloacetate + Ammonia + Hydrogen peroxide (R00357, EC 1.4.3.16). Catalysed by L-aspartate oxidase: CVN68_16650.
  Glyoxylate <=> Glycolate. Glycolate + NAD+ <=> Glyoxylate + NADH + H+ (R00717, EC 1.1.1.26). Catalysed by glyoxylate reductase: CVN68_06730.
  2-Oxoglutarate <=> Succinyl-CoA. 2-Oxoglutarate + CoA + NAD+ <=> Succinyl-CoA + CO2 + NADH + H+ (R08549, EC 1.2.1.105). Catalysed by 2-oxoglutarate dehydrogenase E1 component: sucA; dihydrolipoyl dehydrogenase: lpdA; 2-oxoglutarate dehydrogenase E2 component (dihydrolipoamide succinyltransferase): CVN68_18075.
  D-Glutamate <=> D-Glutamine. D-Glutamine + H2O <=> D-Glutamate + Ammonia (R01579, EC 3.5.1.2). Catalysed by phosphoribosylformylglycinamidine synthase subunit PurQ / glutaminase: CVN68_06955.
  L-Glutamine <=> D-Glutamine (R00579, EC 5.1.1.10). Catalysed by amino-acid racemase: CVN68_06335.
  2-Methylpropanoyl-CoA <=> 2-Methylprop-2-enoyl-CoA. 2-Methylpropanoyl-CoA + Acceptor <=> 2-Methylprop-2-enoyl-CoA + Reduced acceptor (R02661, EC 1.3.8.7). Catalysed by acyl-CoA dehydrogenase: CVN68_04155, CVN68_04195.
  2-Methylprop-2-enoyl-CoA <=> (S)-3-Hydroxyisobutyryl-CoA. 2-Methylprop-2-enoyl-CoA + H2O <=> (S)-3-Hydroxyisobutyryl-CoA (R04224, EC 4.2.1.17). Catalysed by enoyl-CoA hydratase: CVN68_20570.
  (S)-3-Hydroxyisobutyrate <=> (S)-Methylmalonate semialdehyde. (S)-3-Hydroxyisobutyrate + NAD+ <=> (S)-Methylmalonate semialdehyde + NADH + H+ (R05066, EC 1.1.1.31). Catalysed by 3-hydroxyisobutyrate dehydrogenase: mmsB (CVN68_20565).
  (S)-Methylmalonate semialdehyde <=> Propanoyl-CoA. (S)-Methylmalonate semialdehyde + CoA + NAD+ <=> Propanoyl-CoA + CO2 + NADH + H+ (R00935, EC 1.2.1.27). Catalysed by malonate-semialdehyde dehydrogenase (acetylating) / methylmalonate-semialdehyde dehydrogenase: mmsA.
  (S)-Methylmalonate semialdehyde <=> Methylmalonate. (S)-Methylmalonate semialdehyde + NAD+ + H2O <=> Methylmalonate + NADH + H+ (R03869, EC 1.2.1.3). Catalysed by aldehyde dehydrogenase (NAD+): CVN68_10120, CVN68_17340.
  2-Methylpropanoyl-CoA <=> [Dihydrolipoyllysine-residue (2-methylpropanoyl)transferase] S-(2-methylpropanoyl)dihydrolipoyllysine. 2-Methylpropanoyl-CoA + Enzyme N6-(dihydrolipoyl)lysine <=> CoA + [Dihydrolipoyllysine-residue (2-methylpropanoyl)transferase] S-(2-methylpropanoyl)dihydrolipoyllysine (R02662, EC 2.3.1.168). Catalysed by 2-oxoisovalerate dehydrogenase E2 component (dihydrolipoyl transacylase): CVN68_15330.
  (9Z,12Z,15Z)-Octadecatrienoic acid <=> Phosphatidylcholine. Phosphatidylcholine + H2O <=> 1-Acyl-sn-glycero-3-phosphocholine + (9Z,12Z,15Z)-Octadecatrienoic acid (R07859, EC 3.1.1.4). Catalysed by phospholipase A1/A2: CVN68_13850.
  (9Z,12Z,15Z)-Octadecatrienoic acid <=> Phosphatidylcholine. Phosphatidylcholine + H2O <=> 2-Acyl-sn-glycero-3-phosphocholine + (9Z,12Z,15Z)-Octadecatrienoic acid (R07860, EC 3.1.1.32). Catalysed by phospholipase A1/A2: CVN68_13850.
  Phenylpyruvate <=> 2-Hydroxyphenylacetate. Phenylpyruvate + Oxygen <=> 2-Hydroxyphenylacetate + CO2 (R01372, EC 1.13.11.27). Catalysed by 4-hydroxyphenylpyruvate dioxygenase: hppD.
  2-Phenylacetamide <=> Phenylacetic acid. 2-Phenylacetamide + H2O <=> Phenylacetic acid + Ammonia (R02540, EC 3.5.1.4). Catalysed by amidase: CVN68_16810.
  Phenylacetic acid <=> Phenylacetaldehyde. Phenylacetaldehyde + NAD+ + H2O <=> Phenylacetic acid + NADH + H+ (R02536, EC 1.2.1.39). Catalysed by phenylacetaldehyde dehydrogenase: CVN68_17410.
  L-Phenylalanine <=> 2-Phenylacetamide. L-Phenylalanine + Oxygen <=> 2-Phenylacetamide + CO2 (R00698, EC 1.11.1.21). Catalysed by catalase-peroxidase: katG (CVN68_08795).
  L-Phenylalanine <=> L-Tyrosine. Tetrahydrobiopterin + L-Phenylalanine + Oxygen <=> Dihydrobiopterin + L-Tyrosine + H2O (R01795, EC 1.14.16.1). Catalysed by phenylalanine-4-hydroxylase: CVN68_18195.
  4-Hydroxyphenylacetaldehyde <=> 4-Hydroxyphenylacetate. 4-Hydroxyphenylacetaldehyde + NAD+ + H2O <=> 4-Hydroxyphenylacetate + NADH + H+ (R02695, EC 1.2.1.39). Catalysed by phenylacetaldehyde dehydrogenase: CVN68_17410.
  Mandelonitrile <=> Prunasin. Prunasin + H2O <=> Mandelonitrile + D-Glucose (R02558, EC 3.2.1.21). Catalysed by beta-glucosidase: CVN68_09095, CVN68_09200, CVN68_09220, CVN68_12640, CVN68_14470, CVN68_16040.
  Prunasin <=> Amygdalin. Prunasin + D-Glucose <=> Amygdalin + H2O (R02985, EC 3.2.1.21). Catalysed by beta-glucosidase: CVN68_09095, CVN68_09200, CVN68_09220, CVN68_12640, CVN68_14470, CVN68_16040.
  Isoquercitrin <=> Rutin. Rutin + H2O <=> Isoquercitrin + beta-L-Rhamnose (R13063, EC 3.2.1.40). Catalysed by alpha-L-rhamnosidase: CVN68_12455, CVN68_12565.
  Quercetin <=> Isoquercitrin. Isoquercitrin + H2O <=> Quercetin + beta-D-Glucose (R13065, EC 3.2.1.21). Catalysed by beta-glucosidase: CVN68_09095, CVN68_09200, CVN68_09220, CVN68_12640, CVN68_14470, CVN68_16040.
  Feruloyl-CoA <=> 4-Hydroxy-3-methoxyphenyl-beta-hydroxypropanoyl-CoA. Feruloyl-CoA + H2O <=> 4-Hydroxy-3-methoxyphenyl-beta-hydroxypropanoyl-CoA (R05772, EC 4.1.2.61). Catalysed by feruloyl-CoA hydratase/lyase: CVN68_17210.
  4-Hydroxy-3-methoxyphenyl-beta-hydroxypropanoyl-CoA <=> 4-Hydroxy-3-methoxy-benzaldehyde. 4-Hydroxy-3-methoxyphenyl-beta-hydroxypropanoyl-CoA <=> 4-Hydroxy-3-methoxy-benzaldehyde + Acetyl-CoA (R05773, EC 4.1.2.61). Catalysed by feruloyl-CoA hydratase/lyase: CVN68_17210.
  4-Coumaryl alcohol <=> p-Hydroxyphenyl lignin (R04007, EC 1.11.1.21). Catalysed by catalase-peroxidase: katG.
  Coniferyl alcohol <=> Guaiacyl lignin (R02596, EC 1.11.1.21). Catalysed by catalase-peroxidase: katG.
  Sinapyl alcohol <=> Syringyl lignin (R03919, EC 1.11.1.21). Catalysed by catalase-peroxidase: katG.
  Itaconate <=> Itaconyl-CoA. ATP + Itaconate + CoA <=> ADP + Orthophosphate + Itaconyl-CoA (R02404, EC 6.2.1.5). Catalysed by succinyl-CoA synthetase alpha subunit: CVN68_18085; succinyl-CoA synthetase beta subunit: CVN68_14900.
  GTP <=> GMP. GTP + H2O <=> GMP + Diphosphate (R00426, EC 3.6.1.9). Catalysed by nucleoside triphosphate diphosphatase: CVN68_04885.
  GTP <=> Guanosine 3'-diphosphate 5'-triphosphate. ATP + GTP <=> AMP + Guanosine 3'-diphosphate 5'-triphosphate (R00429, EC 2.7.6.5). Catalysed by GTP diphosphokinase / guanosine-3',5'-bis(diphosphate) 3'-diphosphatase: CVN68_15725.
  Guanosine 3'-diphosphate 5'-triphosphate <=> Guanosine 3',5'-bis(diphosphate). Guanosine 3'-diphosphate 5'-triphosphate + H2O <=> Guanosine 3',5'-bis(diphosphate) + Orthophosphate (R03409, EC 3.6.1.11, 3.6.1.40). Catalysed by exopolyphosphatase / guanosine-5'-triphosphate,3'-diphosphate pyrophosphatase: CVN68_04980, CVN68_13920.
  Guanosine 3',5'-bis(diphosphate) <=> GDP. Guanosine 3',5'-bis(diphosphate) + H2O <=> GDP + Diphosphate (R00336, EC 3.1.7.2). Catalysed by GTP diphosphokinase / guanosine-3',5'-bis(diphosphate) 3'-diphosphatase: CVN68_15725.
  GDP <=> GTP. GTP + Pyruvate <=> GDP + Phosphoenolpyruvate (R00430, EC 2.7.1.40). Catalysed by pyruvate kinase: pyk.
  Xanthosine 5'-phosphate <=> Xanthosine. Xanthosine 5'-phosphate + H2O <=> Xanthosine + Orthophosphate (R02719, EC 3.1.3.5). Catalysed by 5'-nucleotidase: CVN68_18330; 5'/3'-nucleotidase: CVN68_06215.
  dGTP <=> dGMP. dGTP + H2O <=> dGMP + Diphosphate (R01855, EC 3.6.1.-). Catalysed by XTP/dITP diphosphohydrolase: rdgB (CVN68_12025).
  dGTP <=> Deoxyguanosine. dGTP + H2O <=> Deoxyguanosine + Triphosphate (R01856, EC 3.1.5.1). Catalysed by dGTPase: CVN68_07945.
  Deoxyguanosine <=> dGMP. dGMP + H2O <=> Deoxyguanosine + Orthophosphate (R01968, EC 3.1.3.5). Catalysed by 5'-nucleotidase: CVN68_18330; 5'/3'-nucleotidase: CVN68_06215.
  Dihydrofolate <=> Folate. Dihydrofolate + NAD+ <=> Folate + NADH + H+ (R02235, EC 1.5.1.3). Catalysed by dihydrofolate reductase: CVN68_12810.
  Folate <=> Tetrahydrofolate. Tetrahydrofolate + 2 NAD+ <=> Folate + 2 NADH + 2 H+ (R00937, EC 1.5.1.3). Catalysed by dihydrofolate reductase: CVN68_12810.
  Tetrahydrofolate <=> 10-Formyltetrahydrofolate. 10-Formyltetrahydrofolate + H2O <=> Formate + Tetrahydrofolate (R00944, EC 3.5.1.10). Catalysed by formyltetrahydrofolate deformylase: purU (CVN68_17285).
  Folinic acid <=> 5,10-Methenyltetrahydrofolate. ATP + Folinic acid + H+ <=> ADP + Orthophosphate + 5,10-Methenyltetrahydrofolate (R02301, EC 6.3.3.2). Catalysed by 5-formyltetrahydrofolate cyclo-ligase: CVN68_04255.
  Tetrahydrofolate <=> 10-Formyltetrahydrofolate. L-Methionyl-tRNA + 10-Formyltetrahydrofolate <=> Tetrahydrofolate + N-Formylmethionyl-tRNA (R03940, EC 2.1.2.9). Catalysed by methionyl-tRNA formyltransferase: CVN68_03930.
  Tetrahydrofolate <=> 5,10-Methenyltetrahydrofolate. 5'-Phosphoribosylglycinamide + 5,10-Methenyltetrahydrofolate + H2O <=> 5'-Phosphoribosyl-N-formylglycinamide + Tetrahydrofolate (R04326, EC 2.1.2.2). Catalysed by phosphoribosylglycinamide formyltransferase 1: CVN68_05005.
  Folate <=> Tetrahydrofolate. Tetrahydrofolate + 2 NADP+ <=> Folate + 2 NADPH + 2 H+ (R00940, EC 1.5.1.3). Catalysed by dihydrofolate reductase: CVN68_12810.
  Dihydrofolate <=> Folate. Dihydrofolate + NADP+ <=> Folate + NADPH + H+ (R02236, EC 1.5.1.3). Catalysed by dihydrofolate reductase: CVN68_12810.
  Thiosulfate <=> Sulfite. Thiosulfate + Cyanide ion <=> Sulfite + Thiocyanate (R01931, EC 2.8.1.1). Catalysed by thiosulfate/3-mercaptopyruvate sulfurtransferase: sseA.
  AMP <=> Adenine. AMP + H2O <=> Adenine + D-Ribose 5-phosphate (R00182, EC 3.2.2.4). Catalysed by AMP nucleosidase: CVN68_01600.
  Adenosine <=> Adenine. Adenosine + Orthophosphate <=> Adenine + alpha-D-Ribose 1-phosphate (R01561, EC 2.4.2.1). Catalysed by purine-nucleoside/S-methyl-5'-thioadenosine phosphorylase / adenosine deaminase: CVN68_18340.
  AMP <=> Adenine. AMP + Diphosphate <=> Adenine + 5-Phospho-alpha-D-ribose 1-diphosphate (R00190, EC 2.4.2.7). Catalysed by adenine phosphoribosyltransferase: CVN68_10190.
  ATP <=> AMP. ATP + H2O <=> AMP + Diphosphate (R00087, EC 3.6.1.9). Catalysed by nucleoside triphosphate diphosphatase: CVN68_04885.
  3',5'-Cyclic AMP <=> AMP. 3',5'-Cyclic AMP + H2O <=> AMP (R00191, EC 3.1.4.53). Catalysed by 3',5'-cyclic-AMP phosphodiesterase: CVN68_21355.
  dATP <=> dADP. dATP + Pyruvate <=> dADP + Phosphoenolpyruvate (R01138, EC 2.7.1.40). Catalysed by pyruvate kinase: pyk.
  dADP <=> dAMP. ATP + dAMP <=> ADP + dADP (R01547, EC 2.7.4.3). Catalysed by adenylate kinase: CVN68_20775.
  dAMP <=> Deoxyadenosine. dAMP + H2O <=> Deoxyadenosine + Orthophosphate (R02088, EC 3.1.3.5). Catalysed by 5'-nucleotidase: CVN68_18330; 5'/3'-nucleotidase: CVN68_06215.
  Methanesulfonic acid <=> Sulfite. Methanesulfonic acid + Reduced FMN + Oxygen <=> FMN + Sulfite + H2O + Formaldehyde (R10206, EC 1.14.14.34, 1.14.14.5). Catalysed by FMN reductase: CVN68_13875; alkanesulfonate monooxygenase: CVN68_05755, CVN68_05760.
  L-Methionine <=> Methanethiol. L-Methionine + H2O <=> Methanethiol + Ammonia + 2-Oxobutanoate (R00654, EC 4.4.1.11). Catalysed by methionine-gamma-lyase: CVN68_18335.
  L-Methionine <=> L-Methionine S-oxide. L-Methionine + Thioredoxin disulfide + H2O <=> L-Methionine S-oxide + Thioredoxin (R02025, EC 1.8.4.14). Catalysed by L-methionine (R)-S-oxide reductase: CVN68_09925.
  Cob(I)yrinate a,c diamide <=> Adenosyl cobyrinate a,c diamide. Cob(I)yrinate a,c diamide + ATP <=> Adenosyl cobyrinate a,c diamide + Triphosphate (R05220, EC 2.5.1.17). Catalysed by cob(I)alamin adenosyltransferase: CVN68_15820.
  1-(5'-Phosphoribosyl)-5-amino-4-imidazolecarboxamide <=> 5-Amino-4-imidazolecarboxyamide. 1-(5'-Phosphoribosyl)-5-amino-4-imidazolecarboxamide + Diphosphate <=> 5-Amino-4-imidazolecarboxyamide + 5-Phospho-alpha-D-ribose 1-diphosphate (R04378, EC 2.4.2.7). Catalysed by adenine phosphoribosyltransferase: CVN68_10190.
  Hypoxanthine <=> Adenine. Adenine + H2O <=> Hypoxanthine + Ammonia (R01244, EC 3.5.4.2). Catalysed by adenine deaminase: CVN68_06495.
  Dimethylallyl diphosphate <=> tRNA containing 6-isopentenyladenosine. Dimethylallyl diphosphate + tRNA adenine <=> Diphosphate + tRNA containing 6-isopentenyladenosine (R01122, EC 2.5.1.75). Catalysed by tRNA dimethylallyltransferase: CVN68_01050.
  3-Methyl-2-oxobutanoic acid <=> L-Valine. L-Valine + H2O + NAD+ <=> 3-Methyl-2-oxobutanoic acid + Ammonia + NADH + H+ (R01434, EC 1.4.1.9). Catalysed by leucine dehydrogenase: CVN68_01330.
  3-Methyl-2-oxobutanoic acid <=> [Dihydrolipoyllysine-residue (2-methylpropanoyl)transferase] S-(2-methylpropanoyl)dihydrolipoyllysine. 3-Methyl-2-oxobutanoic acid + Enzyme N6-(lipoyl)lysine <=> [Dihydrolipoyllysine-residue (2-methylpropanoyl)transferase] S-(2-methylpropanoyl)dihydrolipoyllysine + CO2 (R01701, EC 1.2.4.4). Catalysed by 2-oxoisovalerate dehydrogenase E1 component subunit alpha: CVN68_15340; 2-oxoisovalerate dehydrogenase E1 component subunit beta: CVN68_15335.
  2-Oxobutanoate <=> 2-(alpha-Hydroxypropyl)thiamine diphosphate. 2-Oxobutanoate + Thiamin diphosphate <=> 2-(alpha-Hydroxypropyl)thiamine diphosphate + CO2 (R10996, EC 1.2.4.4). Catalysed by 2-oxoisovalerate dehydrogenase E1 component subunit alpha: CVN68_15340; 2-oxoisovalerate dehydrogenase E1 component subunit beta: CVN68_15335.
  2-(alpha-Hydroxypropyl)thiamine diphosphate <=> Enzyme N6-(S-propyldihydrolipoyl)lysine. 2-(alpha-Hydroxypropyl)thiamine diphosphate + Enzyme N6-(lipoyl)lysine <=> Enzyme N6-(S-propyldihydrolipoyl)lysine + Thiamin diphosphate (R10997, EC 1.2.4.4). Catalysed by 2-oxoisovalerate dehydrogenase E1 component subunit alpha: CVN68_15340; 2-oxoisovalerate dehydrogenase E1 component subunit beta: CVN68_15335.
  (S)-3-Methyl-2-oxopentanoic acid <=> L-Isoleucine. L-Isoleucine + NAD+ + H2O <=> (S)-3-Methyl-2-oxopentanoic acid + Ammonia + NADH + H+ (R02196, EC 1.4.1.9). Catalysed by leucine dehydrogenase: CVN68_01330.
  (S)-3-Methyl-2-oxopentanoic acid <=> [Dihydrolipoyllysine-residue (2-methylpropanoyl)transferase] S-(2-methylbutanoyl)dihydrolipoyllysine. (S)-3-Methyl-2-oxopentanoic acid + Enzyme N6-(lipoyl)lysine <=> [Dihydrolipoyllysine-residue (2-methylpropanoyl)transferase] S-(2-methylbutanoyl)dihydrolipoyllysine + CO2 (R04225, EC 1.2.4.4). Catalysed by 2-oxoisovalerate dehydrogenase E1 component subunit alpha: CVN68_15340; 2-oxoisovalerate dehydrogenase E1 component subunit beta: CVN68_15335.
  (S)-2-Methylbutanoyl-CoA <=> [Dihydrolipoyllysine-residue (2-methylpropanoyl)transferase] S-(2-methylbutanoyl)dihydrolipoyllysine. (S)-2-Methylbutanoyl-CoA + Enzyme N6-(dihydrolipoyl)lysine <=> CoA + [Dihydrolipoyllysine-residue (2-methylpropanoyl)transferase] S-(2-methylbutanoyl)dihydrolipoyllysine (R03174, EC 2.3.1.168). Catalysed by 2-oxoisovalerate dehydrogenase E2 component (dihydrolipoyl transacylase): CVN68_15330.
  alpha-D-Glucose <=> D-Fructose (R00878, EC 5.3.1.5). Catalysed by xylose isomerase: CVN68_12615.
  D-Fructose <=> D-Fructose 6-phosphate. ATP + D-Fructose <=> ADP + D-Fructose 6-phosphate (R00760, EC 2.7.1.4). Catalysed by fructokinase: CVN68_01750, CVN68_12105.
  D-Fructose 1-phosphate <=> Glycerone phosphate. D-Fructose 1-phosphate <=> Glycerone phosphate + D-Glyceraldehyde (R02568, EC 4.1.2.13). Catalysed by fructose-bisphosphate aldolase, class I: CVN68_04290.
  D-Mannose <=> D-Mannose 6-phosphate. Protein N(pi)-phospho-L-histidine + D-Mannose <=> Protein histidine + D-Mannose 6-phosphate (R02630, EC 2.7.1.191). Catalysed by mannose PTS system EIIA component: CVN68_03970.
  alpha-D-Glucose <=> beta-D-Glucose (R01602, EC 5.1.3.3). Catalysed by aldose 1-epimerase: CVN68_10730, CVN68_16045.
  beta-D-Glucose <=> beta-D-Glucose 6-phosphate. ATP + beta-D-Glucose <=> ADP + beta-D-Glucose 6-phosphate (R01600, EC 2.7.1.2). Catalysed by glucokinase: glk, CVN68_09480.
  CTP <=> CMP. CTP + H2O <=> CMP + Diphosphate (R00515, EC 3.6.1.9, 3.6.1.-). Catalysed by nucleoside triphosphate diphosphatase: CVN68_04885; nucleoside triphosphate pyrophosphatase: maf (CVN68_11200), CVN68_14995.
  CMP <=> Cytidine. CMP + H2O <=> Cytidine + Orthophosphate (R00511, EC 3.1.3.5). Catalysed by 5'-nucleotidase: CVN68_18330; 5'/3'-nucleotidase: CVN68_06215.
  Cytidine <=> Uridine. Cytidine + H2O <=> Uridine + Ammonia (R01878, EC 3.5.4.5). Catalysed by cytidine deaminase: cdd (CVN68_06845).
  CDP <=> CMP. ATP + CMP <=> ADP + CDP (R00512, EC 2.7.4.25). Catalysed by CMP/dCMP kinase: CVN68_21150.
  dCTP <=> dUTP. dCTP + H2O <=> dUTP + Ammonia (R02325, EC 3.5.4.13). Catalysed by dCTP deaminase: CVN68_06855.
  dUDP <=> dUMP. ATP + dUMP <=> ADP + dUDP (R02098, EC 2.7.4.9). Catalysed by dTMP kinase: tmk.
  L-Serine <=> D-Serine (R00589, EC 5.1.1.10). Catalysed by amino-acid racemase: CVN68_06335.
  L-Serine <=> 5,10-Methylenetetrahydromethanopterin. L-Serine + 5,6,7,8-Tetrahydromethanopterin <=> 5,10-Methylenetetrahydromethanopterin + Glycine + H2O (R09099, EC 2.1.2.1). Catalysed by glycine hydroxymethyltransferase: glyA.
  N-Acetyl-D-glucosamine <=> N-Acetyl-alpha-D-glucosamine 1-phosphate. N-Acetyl-D-glucosamine + ATP <=> N-Acetyl-alpha-D-glucosamine 1-phosphate + ADP (R08968, EC 2.7.1.162, 2.7.1.-). Catalysed by N-acetylmuramate 1-kinase: CVN68_01670.
  Chitobiose <=> N-Acetyl-D-glucosamine. Chitobiose + H2O <=> 2 N-Acetyl-D-glucosamine (R00022, EC 3.2.1.52). Catalysed by beta-N-acetylhexosaminidase: CVN68_07910; hexosaminidase: CVN68_07575, CVN68_12650.
  Uroporphyrinogen I <=> Coproporphyrinogen I. Uroporphyrinogen I <=> Coproporphyrinogen I + 4 CO2 (R04972, EC 4.1.1.37). Catalysed by uroporphyrinogen decarboxylase: CVN68_15005.
  Heme <=> Heme O. Heme + H2O + trans,trans-Farnesyl diphosphate <=> Heme O + Diphosphate (R07411, EC 2.5.1.141). Catalysed by heme o synthase: CVN68_15970.
  Heme O <=> Heme A. Heme O + H2O + 2 Acceptor <=> Heme A + 2 Reduced acceptor (R07412, EC 1.17.99.9). Catalysed by heme a synthase: CVN68_10015.
  L-Proline <=> Hydroxyproline. L-Proline + 2-Oxoglutarate + Oxygen <=> Hydroxyproline + Succinate + CO2 (R01252, EC 1.14.11.2). Catalysed by prolyl 4-hydroxylase: CVN68_01315, CVN68_02315, CVN68_11065.
  Hydroxyproline <=> L-1-Pyrroline-3-hydroxy-5-carboxylate. Hydroxyproline + NAD+ <=> L-1-Pyrroline-3-hydroxy-5-carboxylate + NADH + H+ (R03291, EC 1.5.1.2). Catalysed by pyrroline-5-carboxylate reductase: CVN68_20310.
  Hydroxyproline <=> L-1-Pyrroline-3-hydroxy-5-carboxylate. Hydroxyproline + NADP+ <=> L-1-Pyrroline-3-hydroxy-5-carboxylate + NADPH + H+ (R03293, EC 1.5.1.2). Catalysed by pyrroline-5-carboxylate reductase: CVN68_20310.
  UMP <=> UTP. UTP + H2O <=> UMP + Diphosphate (R00662, EC 3.6.1.9, 3.6.1.-). Catalysed by nucleoside triphosphate diphosphatase: CVN68_04885; nucleoside triphosphate pyrophosphatase: maf, CVN68_14995.
  UMP <=> Uridine. UMP + H2O <=> Uridine + Orthophosphate (R00963, EC 3.1.3.5). Catalysed by 5'-nucleotidase: CVN68_18330; 5'/3'-nucleotidase: CVN68_06215.
  Thiamin diphosphate <=> Thiamin triphosphate. Thiamin diphosphate + ADP <=> Thiamin triphosphate + AMP (R11319, EC 2.7.4.3). Catalysed by adenylate kinase: CVN68_20775.
  1-Phosphatidyl-D-myo-inositol <=> Inositol 1-phosphate. 1-Phosphatidyl-D-myo-inositol + H2O <=> Inositol 1-phosphate + 1,2-Diacyl-sn-glycerol (R03332, EC 3.1.4.3). Catalysed by phospholipase C: CVN68_02550, CVN68_02685, CVN68_21375.
  Inositol 1-phosphate <=> myo-Inositol. Inositol 1-phosphate + H2O <=> myo-Inositol + Orthophosphate (R01185, EC 3.1.3.25). Catalysed by myo-inositol-1(or 4)-monophosphatase: CVN68_04340, CVN68_18995.
  myo-Inositol <=> 2,4,6/3,5-Pentahydroxycyclohexanone. myo-Inositol + NAD+ <=> 2,4,6/3,5-Pentahydroxycyclohexanone + NADH + H+ (R01183, EC 1.1.1.18). Catalysed by myo-inositol 2-dehydrogenase / D-chiro-inositol 1-dehydrogenase: CVN68_02815.
  Triacylated phosphatidyl-myo-inositol dimannoside <=> Triacylated phosphatidyl-myo-inositol trimannoside. GDP-D-mannose + Triacylated phosphatidyl-myo-inositol dimannoside <=> GDP + Triacylated phosphatidyl-myo-inositol trimannoside (R11994, EC 2.4.1.-). Catalysed by alpha-1,6-mannosyltransferase: CVN68_15900.
  Menaquinone <=> Menaquinol. Menaquinone + H+ + NADH <=> Menaquinol + NAD+ (R02964, EC 1.6.5.2). Catalysed by NAD(P)H dehydrogenase (quinone): CVN68_09910.
  4-Hydroxybenzoate <=> 4-Hydroxybenzaldehyde. 4-Hydroxybenzaldehyde + NAD+ + H2O <=> 4-Hydroxybenzoate + NADH + H+ (R01293, EC 1.2.1.28). Catalysed by benzaldehyde dehydrogenase (NAD): CVN68_17215.
  3,4-Dihydroxybenzoate <=> 4-Carboxy-2-hydroxymuconate semialdehyde. 3,4-Dihydroxybenzoate + Oxygen <=> 4-Carboxy-2-hydroxymuconate semialdehyde (R01632, EC 1.13.11.8). Catalysed by protocatechuate 4,5-dioxygenase, alpha chain: ligA (CVN68_17245); protocatechuate 4,5-dioxygenase, beta chain: CVN68_17240.
  4-Hydroxybenzoate <=> 3,4-Dihydroxybenzoate. 4-Hydroxybenzoate + Oxygen + NADPH + H+ <=> 3,4-Dihydroxybenzoate + NADP+ + H2O (R01298, EC 1.14.13.2). Catalysed by p-hydroxybenzoate 3-monooxygenase: pobA (CVN68_17230).
  2-Polyprenyl-6-methoxyphenol <=> 2-Polyprenyl-6-methoxy-1,4-benzoquinone. 2-Polyprenyl-6-methoxyphenol + Oxygen <=> 2-Polyprenyl-6-methoxy-1,4-benzoquinone + H2O (R08773, EC 1.14.13.-). Catalysed by 2-octaprenyl-6-methoxyphenol hydroxylase: CVN68_15460.
  2-Polyprenyl-6-methoxy-1,4-benzoquinone <=> 2-Polyprenyl-3-methyl-6-methoxy-1,4-benzoquinone. 2-Polyprenyl-6-methoxy-1,4-benzoquinone + S-Adenosyl-L-methionine <=> 2-Polyprenyl-3-methyl-6-methoxy-1,4-benzoquinone + S-Adenosyl-L-homocysteine (R08774). Catalysed by demethylmenaquinone methyltransferase / 2-methoxy-6-polyprenyl-1,4-benzoquinol methylase: ubiE.
  2-Polyprenyl-3-methyl-6-methoxy-1,4-benzoquinone <=> 2-Polyprenyl-3-methyl-5-hydroxy-6-methoxy-1,4-benzoquinone. 2-Polyprenyl-3-methyl-6-methoxy-1,4-benzoquinone + Reduced acceptor + Oxygen <=> 2-Polyprenyl-3-methyl-5-hydroxy-6-methoxy-1,4-benzoquinone + Acceptor + H2O (R08775, EC 1.14.13.-). Catalysed by 3-demethoxyubiquinol 3-hydroxylase: CVN68_03885, CVN68_13015.
  Links Ubiquinol and Ubiquinone. 2 Ubiquinol + Oxygen + 4 H+ <=> 2 Ubiquinone + 2 H2O + 4 H+ (R11325, EC 7.1.1.7). Catalysed by cytochrome bd ubiquinol oxidase subunit I: CVN68_03190; cytochrome bd ubiquinol oxidase subunit II: cydB (CVN68_03185).
